AGORA2 Staphylococcus aureus M0102: Purine synthesis
Organism: Staphylococcus aureus M0102
11 reactions and 12 genes.

1. adenylsuccinate lyase (ADSL1r), EC 4.3.2.2
   N6-(1,2-Dicarboxyethyl)-AMP <=> AMP + Fumarate  (cytosol)
   Genes: SWO_RS12860
   Rhea 16856; KEGG R01083; MetaNetX MNXR95493

2. adenylosuccinate lyase (ADSL2r), EC 4.3.2.2
   (S)-2-[5-Amino-1-(5-phospho-D-ribosyl)imidazole-4-carboxamido]succinate <=> 5-Amino-1-(5-Phospho-D-ribosyl)imidazole-4-carboxamide + Fumarate  (cytosol)
   Genes: SWO_RS12860
   MetaNetX MNXR95494

3. Phosphoribosylaminoimidazolecarboxamide Formyltransferase (AICART), EC 2.1.2.3
   10-Formyltetrahydrofolate + 5-Amino-1-(5-Phospho-D-ribosyl)imidazole-4-carboxamide <=> 5-Formamido-1-(5-phospho-D-ribosyl)imidazole-4-carboxamide + 5,6,7,8-Tetrahydrofolate  (cytosol)
   Genes: 1157010.3.907_12.peg
   Rhea 22195; KEGG R04560; MetaNetX MNXR95639

4. IMP Cyclohydrolase (IMPC), EC 2.1.2.3, 3.5.4.10
   Water + IMP <=> 5-Formamido-1-(5-phospho-D-ribosyl)imidazole-4-carboxamide  (cytosol)
   Genes: 1157010.3.907_12.peg
   Rhea 18448; KEGG R01127; MetaNetX MNXR100783

5. Glutamine Phosphoribosyldiphosphate Amidotransferase (GLUPRT), EC 2.4.2.14
   L-glutamine + Water + 5-Phospho-alpha-D-ribose 1-diphosphate => L-glutamate + Diphosphate + 5-Phospho-beta-D-ribosylamine  (cytosol)
   Genes: 1157010.3.904.peg
   Rhea 14908; KEGG R01072; MetaNetX MNXR100287

6. phosphoribosylglycinamide synthetase (PRAGS), EC 6.3.4.13
   ATP + Glycine + 5-Phospho-beta-D-ribosylamine => ADP + N1-(5-Phospho-D-ribosyl)glycinamide + proton + hydrogenphosphate  (cytosol)
   Genes: 1157010.3.908.peg
   MetaNetX MNXR69784

7. phosphoribosylglycinamide formyltransferase, irreversible (GARFTi), EC 2.1.2.2
   10-Formyltetrahydrofolate + N1-(5-Phospho-D-ribosyl)glycinamide => N2-Formyl-N1-(5-phospho-D-ribosyl)glycinamide + proton + 5,6,7,8-Tetrahydrofolate  (cytosol)
   Genes: 1157010.3.906_3.peg
   MetaNetX MNXR2551

8. Phosphoribosylformylglycinamidine Synthase (PRFGS), EC 6.3.5.3
   ATP + N2-Formyl-N1-(5-phospho-D-ribosyl)glycinamide + L-glutamine + Water => ADP + 2-(Formamido)-N1-(5-phospho-D-ribosyl)acetamidine + L-glutamate + proton + hydrogenphosphate  (cytosol)
   Genes: 1157010.3.901_7.peg or 1157010.3.902_6.peg or 1157010.3.903_5.peg
   MetaNetX MNXR103165

9. phosphoribosylaminoimidazole synthase (PRAIS), EC 6.3.3.1
   ATP + 2-(Formamido)-N1-(5-phospho-D-ribosyl)acetamidine => ADP + 5-amino-1-(5-phospho-D-ribosyl)imidazole + 2 proton + hydrogenphosphate  (cytosol)
   Genes: 1157010.3.905_8.peg
   MetaNetX MNXR103157

10. Phosphoribosylaminoimidazole carboxylase (AIRC4), EC 4.1.1.21
   5-amino-1-(5-phospho-D-ribosyl)imidazole + ATP + Bicarbonate => 5-amino-1-(5-phospho-D-ribosyl)imidazole-4-carboxylate + ADP + proton + hydrogenphosphate  (cytosol)
   Genes: 1157010.3.898_22.peg or 1157010.3.899_15.peg
   MetaNetX MNXR79878

11. phosphoribosylaminoimidazolesuccinocarboxamide synthase (PRASCSi), EC 6.3.2.6
   5-amino-1-(5-phospho-D-ribosyl)imidazole-4-carboxylate + L-aspartate + ATP => (S)-2-[5-Amino-1-(5-phospho-D-ribosyl)imidazole-4-carboxamido]succinate + ADP + proton + hydrogenphosphate  (cytosol)
   Genes: 1157010.3.900_10.peg
   MetaNetX MNXR103158

Genes: SWO_RS12860, 1157010.3.907_12.peg, 1157010.3.898_22.peg, 1157010.3.899_15.peg, 1157010.3.906_3.peg, 1157010.3.904.peg, 1157010.3.908.peg, 1157010.3.905_8.peg, 1157010.3.900_10.peg, 1157010.3.901_7.peg, 1157010.3.902_6.peg, 1157010.3.903_5.peg